A KEGG organism pathway
Organism: Peribacillus sp. JNUCC41 (Prokaryotes > Bacteria > Bacilli > Peribacillus)
Projected from a reference pathway through KEGG orthologs, so not all of it need apply to this organism.
Only part of this genome's gene assignments is listed here.

Reactions
Penicillin => Penicilloic acid. Penicillin + H2O <=> Penicilloic acid (R06363, EC 3.5.2.6). Catalysed by beta-lactamase class A: bla (JNUCC41_05045).

This pathway is Penicillin and cephalosporin biosynthesis - Peribacillus sp. JNUCC41.
KEGG pathway perj00311
Class: Metabolism > Biosynthesis of other secondary metabolites

Penicillins (Penams) and cephalosporins (cephems) are beta-lactam antibiotics containing 6-aminopenicillanate (6-APA) and 7-aminocephalosporanate (7-ACA) nuclei, respectively. 6-APA and 7-ACA are key intermediates for a variety of semisynthetic penicillin and cephalosporin derivatives. Penicillins are produced only by fungi, while cephalosporins (including cephamycins) are produced by fungi and bacteria. Both antibiotics are synthesized from L-2-aminoadipate, L-cysteine and L-valine through a common pathway. It starts with the condensation of these three amino acids by the non-ribosomal peptide synthetase to form the tripeptide delta-(L-2-aminoadipyl)-L-cysteinyl-D-valine (ACV). The linear ACV tripeptide is then converted to bicyclic isopenicillin N by isopenicillin N synthase, in which the beta-lactam ring is formed. Isopenicillin N is the branch point of penicillin and cephalosporin pathways.
